# DNA replication - Flavobacterium psychrophilum V4-24
KEGG pathway fpw03030
Organism: Flavobacterium psychrophilum V4-24 (Prokaryotes > Bacteria > Bacteroidota > Flavobacterium)
Genes are placed on KEGG's reference pathway by orthology. The organism may not use every step.
Only part of this genome's gene assignments is listed here.
Class: Genetic Information Processing > Replication and repair

[Genes]
  IA04_08935: DNA ligase [K01972; EC 6.5.1.2]
  IA04_02990: DNA helicase [K02314; EC 5.6.2.3]
  IA04_10145: DNA primase [K02316; EC 2.7.7.101]
  IA04_01320: DNA polymerase I [K02335; EC 2.7.7.7]
  IA04_01600: DNA polymerase III subunit alpha [K02337; EC 2.7.7.7]
  IA04_05080: DNA polymerase III subunit beta [K02338; EC 2.7.7.7]
  IA04_04895: DNA polymerase III subunit delta [K02340; EC 2.7.7.7]
  IA04_12360: DNA polymerase III subunit delta' [K02341; EC 2.7.7.7]
  IA04_04340: exonuclease [K02342; EC 2.7.7.7]
  IA04_05610: DNA polymerase III subunit epsilon [K02342; EC 2.7.7.7]
  IA04_06815: DNA polymerase III subunit epsilon [K02342; EC 2.7.7.7]
  IA04_09300: exonuclease [K02342; EC 2.7.7.7]
  IA04_04450: DNA polymerase III subunits gamma and tau [K02343; EC 2.7.7.7]
  IA04_00350: single-stranded DNA-binding protein [K03111]
  IA04_07980: single-stranded DNA-binding protein [K03111]
  IA04_00875: ribonuclease HI [K03469; EC 3.1.26.4]
  IA04_05635: ribonuclease HII [K03470; EC 3.1.26.4]
